Valine Leucine and Isoleucine Metabolism in an organism or community that the file does not name
Subsystem of aureme_model (pg42876/Project_DraftModels), a genome-scale metabolic model of an organism or community that the file does not name. It holds 12 reactions and 11 genes.

1. (R)-2,3-Dihydroxy-3-methylbutanoate:NADP+ oxidoreductase (2H3MOAOX), EC 1.1.1.86
   (R)-2,3-Dihydroxy-3-methylbutanoate + NADP+ <=> 3-Hydroxy-3-methyl-2-oxobutanoic acid + H+ + NADPH  (cytoplasm)
   Genes: tr|K2RW18|K2RW18_METFP

2. 3-isopropylmalate dehydrogenase (IPMD), EC 1.1.1.85
   3-Carboxy-2-hydroxy-4-methylpentanoate + NAD+ <=> 3-Carboxy-4-methyl-2-oxopentanoate + H+ + NADH  (cytoplasm)
   Genes: tr|K2QFH4|K2QFH4_METFP and tr|K2QYT5|K2QYT5_METFP

3. 3-isopropylmalate dehydratase (IPPMIA), EC 4.2.1.33
   3-Carboxy-2-hydroxy-4-methylpentanoate <=> 2-Isopropylmaleate + H2O  (cytoplasm)
   Genes: (tr|K2R6I1|K2R6I1_METFP and tr|K2R2S3|K2R2S3_METFP) or (tr|K2QFB8|K2QFB8_METFP and tr|K2R6I1|K2R6I1_METFP)

4. 2-isopropylmalate hydratase (IPPMIB), EC 4.2.1.33
   2-Isopropylmaleate + H2O <=> 3-Carboxy-3-hydroxy-4-methylpentanoate  (cytoplasm)
   Genes: (tr|K2R6I1|K2R6I1_METFP and tr|K2R2S3|K2R2S3_METFP) or (tr|K2QFB8|K2QFB8_METFP and tr|K2R6I1|K2R6I1_METFP)

5. ketol-acid reductoisomerase (2,3-dihydroxy-3-methylbutanoate) (KARA1), EC 1.1.1.86
   (R)-2,3-Dihydroxy-3-methylbutanoate + NADP+ <=> (S)-2-Acetolactate + H+ + NADPH  (cytoplasm)
   Genes: tr|K2RW18|K2RW18_METFP

6. Leucyl-tRNA synthetase (LEUTRS), EC 6.1.1.4
   ATP + L-Leucine + tRNA(Leu) <=> AMP + H+ + L-Leucyl-tRNA(Leu) + Diphosphate  (cytoplasm)
   Genes: tr|K2R740|K2R740_METFP

7. (R)-citramalate synthase (R2MMALSYN), EC 2.3.1.182
   Acetyl-CoA + H2O + Pyruvate <=> CoA + H+ + D-Citramalate  (cytoplasm)
   Genes: tr|K2RDA4|K2RDA4_METFP

8. (R)-2-Methylmalate hydro-lyase (R03896), EC 4.2.1.35
   D-Citramalate <=> Citraconic acid + H2O  (cytoplasm)
   Genes: tr|K2R6I1|K2R6I1_METFP and tr|K2R2S3|K2R2S3_METFP

9. Valyl-tRNA synthetase (VALTRS), EC 6.1.1.9
   ATP + tRNA(Val) + L-Valine <=> AMP + H+ + Diphosphate + L-Valyl-tRNA(Val)  (cytoplasm)
   Genes: tr|K2R1L5|K2R1L5_METFP

10. (S)-2-Aceto-2-hydroxybutanoate pyruvate-lyase (carboxylating) (2OBUTHE2THPPTRX), EC 2.2.1.6
   2-Oxobutanoate + 2-(alpha-Hydroxyethyl)thiamine diphosphate; <=> (S)-2-Aceto-2-hydroxybutanoate + Thiamine diphosphate  (cytoplasm)
   Genes: tr|K2R6X5|K2R6X5_METFP

11. ketol-acid reductoisomerase (2-Acetolactate) (KARA2), EC 1.1.1.86
   (S)-2-Aceto-2-hydroxybutanoate + H+ + NADPH <=> (R)-2,3-Dihydroxy-3-methylpentanoate + NADP+  (cytoplasm)
   Genes: tr|K2RW18|K2RW18_METFP

12. pyruvate:thiamin diphosphate acetaldehydetransferase (PYRTHMPPTRX), EC 2.2.1.6
   H+ + Pyruvate + Thiamine diphosphate <=> CO2 + 2-(alpha-Hydroxyethyl)thiamine diphosphate;  (cytoplasm)
   Genes: tr|K2QFU6|K2QFU6_METFP and tr|K2R6X5|K2R6X5_METFP

Genes: tr|K2RW18|K2RW18_METFP, tr|K2R6X5|K2R6X5_METFP, tr|K2QFH4|K2QFH4_METFP, tr|K2QYT5|K2QYT5_METFP, tr|K2R6I1|K2R6I1_METFP, tr|K2R2S3|K2R2S3_METFP, tr|K2QFB8|K2QFB8_METFP, tr|K2R740|K2R740_METFP, tr|K2QFU6|K2QFU6_METFP, tr|K2RDA4|K2RDA4_METFP, tr|K2R1L5|K2R1L5_METFP